filtered-Reactions.tbl (DriesClose/Validation-PaRMMoSaHN): mannitol degradation II
Organism: an organism or community that the file does not name
5 reactions and 2 genes.

reaction | equation | compartment | EC | gene rule | PMID
rxn00559_c0: D-mannose-6-phosphate aldose-ketose-isomerase | D-mannose-6-phosphate ⇌ D-fructose-6-phosphate | cytosol | 5.3.1.8 | EGBHEG_18470 | -
rxn04933_c0: mannitol:NAD+ 1-oxidoreductase | NAD + D-Mannitol ⇌ H+ + NADH + D-Mannose | cytosol | 1.1.1.255 | EGBHEG_23845 | -
rxn15270_c0: D-mannose-6-phosphate aldose-ketose-isomerase | D-mannose-6-phosphate ⇌ 6-O-phosphonato-beta-D-fructofuranose | cytosol | 5.3.1.8 | EGBHEG_18470 | -
rxn15658_c0: mannitol:NAD+ 1-oxidoreductase | NAD + D-Mannitol ⇌ H+ + NADH + ALPHA-D-MANNOSE | cytosol | 1.1.1.255 | EGBHEG_23845 | -
rxn15659_c0: mannitol:NAD+ 1-oxidoreductase | NAD + D-Mannitol ⇌ H+ + NADH + beta-D-Mannose | cytosol | 1.1.1.255 | EGBHEG_23845 | -